Path2Models BMID000000142333: Butanoate metabolism
Organism: Lactobacillus delbrueckii subsp. bulgaricus (strain 2038)
4 reactions and 7 genes.
The model assigns no subsystems; reactions are grouped by the KEGG pathway of their KEGG reaction, so a group may be only a fragment of its pathway. Arrows are two-way because the pipeline did not curate directions.

- H(+) + CoA + (3S)-3-hydroxy-3-methylglutaryl-CoA(5-) <-> acetoacetyl-CoA(4-) + H2O + acetyl-CoA(4-) in the intracellular. acetyl-CoA:acetoacetyl-CoA C-acetyltransferase (thioester-hydrolysing, carboxymethyl-forming) (EC 2.3.3.10, 4.1.3.5), encoded by LBU_0750. KEGG R01978.
- CoA + acetoacetyl-CoA(4-) <-> 2 acetyl-CoA(4-) in the intracellular. Acetyl-CoA:acetyl-CoA C-acetyltransferase (EC 2.3.1.16, 2.3.1.9), encoded by LBU_0748. KEGG R00238.
- H(+) + NADH(2-) + butanoyl-CoA <-> butanal + CoA + NAD(+) in the intracellular. butanal:NAD+ oxidoreductase (CoA-acylating) (EC 1.2.1.10, 1.2.1.57), encoded by LBU_0777. KEGG R01172.
- succinate(2-) + Ubiquinone <-> Ubiquinol + fumarate(2-) in the intracellular. Succinate:ubiquinone oxidoreductase (EC 1.3.5.1), encoded by LBU_0089 or LBU_0685 or LBU_0927 or LBU_0940. KEGG R02164.